One subsystem of 1230734.0 (lanl/friendlyNets), a genome-scale metabolic model of Clostridiales bacterium S5-A14a: 7 reactions and 8 genes.
The model file names no subsystems; reactions are grouped by the subsystem or pathway that their identifiers have in BiGG, VMH, KEGG or MetaCyc, so a group may be only a fragment of its pathway.

1. L-Alanine:2-oxoglutarate aminotransferase, EC 2.6.1.2
   2-Oxoglutarate + L-Alanine ⇌ L-Glutamate + Pyruvate  (cytosol)
   Genes: KGF08977.1

2. L-glutamine:D-fructose-6-phosphate isomerase (deaminating), EC 2.6.1.16
   L-Glutamine + D-fructose-6-phosphate ⇌ D-Glucosamine phosphate + L-Glutamate  (cytosol)
   Genes: KGF09177.1

3. L-Glutamate:ammonia ligase (ADP-forming), EC 6.3.1.2
   ATP + NH3 + L-Glutamate → ADP + Phosphate + L-Glutamine + H+  (cytosol)
   Genes: KGF08701.1

4. L-Glutamate:NADP+ oxidoreductase (deaminating), EC 1.4.1.3, 1.4.1.4
   H2O + NADP + L-Glutamate ⇌ NADPH + NH3 + 2-Oxoglutarate + H+  (cytosol)
   Genes: KGF10191.1

5. L-Aspartate:2-oxoglutarate aminotransferase, EC 2.6.1.1
   2-Oxoglutarate + L-Aspartate ⇌ L-Glutamate + Oxaloacetate  (cytosol)
   Genes: KGF10175.1 or KGF10062.1 or KGF10175.1

6. L-Aspartate:ammonia ligase (AMP-forming), EC 6.3.1.1, 6.3.5.4
   ATP + NH3 + L-Aspartate → L-Asparagine + PPi + AMP + 2 H+  (cytosol)
   Genes: KGF09524.1

7. L-Asparagine amidohydrolase, EC 3.5.1.1, 3.5.1.38
   H2O + L-Asparagine → NH3 + L-Aspartate  (cytosol)
   Genes: KGF09095.1

Genes: KGF08977.1, KGF09524.1, KGF09177.1, KGF08701.1, KGF10191.1, KGF10175.1, KGF10062.1, KGF09095.1

Subsystem: Alanine, aspartate and glutamate metabolism